Aromatic Acid Breakdown in an organism or community that the file does not name
Subsystem of 5C01 (sirno/niche_expansion_data), a genome-scale metabolic model of an organism or community that the file does not name. It holds 3 reactions and 3 genes.
The model file names no subsystems; reactions are grouped by the subsystem or pathway that their identifiers have in BiGG, VMH, KEGG or MetaCyc, so a group may be only a fragment of its pathway.

- H+ [periplasm] + 3 Hydroxyphenylacetic acid [periplasm] -> H+ [cytosol] + 3 Hydroxyphenylacetic acid [cytosol]. HPA permease, encoded by SEED_fig_1060_9_peg_3216.
- H+ + NADH + O2 + 3 Hydroxyphenylacetic acid -> H2O + NAD+ + 3-4-Dihydroxyphenylacetate in the cytosol. HPA monooxygenase (EC 1.14.14.9), encoded by SEED_fig_1060_9_peg_4018.
- Phenylacetic acid [extracellular space] <-> Phenylacetic acid [periplasm]. Phenylacetic acid transport via outer membrane porin, encoded by SEED_fig_1060_9_peg_661.